One subsystem of AGORA2 Streptococcus parauberis KCTC 11980BP, a genome-scale metabolic model of Streptococcus parauberis KCTC 11980BP, version 2.01: 5 reactions and 10 genes.

1. Citrate Lyase, EC 4.1.3.6
   Citrate → Acetate + Oxaloacetate  (cytosol)
   Genes: RJ29_RS06935 or RJ29_RS06930 or RJ29_RS06940

2. ITP oxaloacetate carboxy lyase adding ITP phosphoenolpyruvate forming, irreversible
   ITP(3-) + Oxaloacetate → Carbon dioxide + IDP(3-) + Phosphoenolpyruvate  (cytosol)
   Genes: RJ29_RS02660 or WP_003106939.1

3. phosphoenolpyruvate carboxykinase, EC 4.1.1.49
   ATP + Oxaloacetate → ADP + Carbon dioxide + Phosphoenolpyruvate  (cytosol)
   Genes: 1260132.3.1434_20.peg

4. malic enzyme (NAD), EC 1.1.1.38
   L-malate + Nicotinamide adenine dinucleotide → Carbon dioxide + Nicotinamide adenine dinucleotide - reduced + Pyruvate  (cytosol)
   Genes: WP_004235353.1 or RJ29_RS06030

5. succinate dehydrogenase, EC 1.3.5.2
   Flavin adenine dinucleotide oxidized + Succinate ⇌ Flavin adenine dinucleotide reduced + Fumarate  (cytosol)
   Genes: RJ29_RS07800 or RJ29_RS00360

Genes: RJ29_RS06935, RJ29_RS06930, RJ29_RS06940, WP_004235353.1, RJ29_RS06030, RJ29_RS02660, WP_003106939.1, 1260132.3.1434_20.peg, RJ29_RS07800, RJ29_RS00360

Subsystem: Citric acid cycle